Path2Models BMID000000141822: Glutathione metabolism
Organism: Delftia acidovorans (strain DSM 14801 / SPH-1)
19 reactions and 45 genes.
The model assigns no subsystems; reactions are grouped by the KEGG pathway of their KEGG reaction, so a group may be only a fragment of its pathway. Arrows are two-way because the pipeline did not curate directions.

- H(+) + 6-O-phosphono-D-glucono-1,5-lactone + NADPH <-> NADP(+) + beta-D-glucose 6-phosphate(2-) in the intracellular. D-glucose-6-phosphate:NADP+ 1-oxidoreductase (EC 1.1.1.49), encoded by zwf [Daci_5599] or MetaCyc_GHK3_5683_MONOMER. KEGG R00835, R02736.
- CO(2) + 2-oxoglutarate + NADPH <-> NADP(+) + isocitrate(3-) in the intracellular. Isocitrate:NADP+ oxidoreductase (decarboxylating) (EC 1.1.1.42), encoded by DACI_RS18345 [Daci_3645] or icd [Daci_3661]. KEGG R00267.
- H(+) + glutathione disulfide(2-) + NADPH <-> NADP(+) + 2 glutathione in the intracellular. glutathione:NADP+ oxidoreductase (EC 1.6.4.2, 1.8.1.7), encoded by gorA [Daci_2356] or MetaCyc_GHK3_2383_MONOMER. KEGG R00115.
- hydrogen peroxide + 2 glutathione <-> glutathione disulfide(2-) + 2 H2O in the intracellular. glutathione:hydrogen-peroxide oxidoreductase (EC 1.11.1.9), encoded by DACI_RS04535 [Daci_0889] or MetaCyc_GHK3_907_MONOMER. KEGG R00274.
- lipid + glutathione disulfide(2-) + 2 H2O <-> alkyl hydroperoxide + 2 glutathione in the intracellular. glutathione:lipid-hydroperoxide oxidoreductase (EC 1.11.1.12), encoded by MetaCyc_GHK3_907_MONOMER. KEGG R03167.
- H(+) + glutathione + ADP + phosphate <-> glycine + ATP + L-gamma-glutamyl-L-cysteinate(1-) in the intracellular. gamma-L-glutamyl-L-cysteine:glycine ligase (ADP-forming) (EC 6.3.2.3), encoded by gshB [Daci_5994] or MetaCyc_GHK3_6088_MONOMER. KEGG R00497.
- H(+) + L-gamma-glutamyl-L-cysteinate(1-) + ADP + phosphate <-> ATP + L-cysteine zwitterion + L-glutamate in the intracellular. L-glutamate:L-cysteine gamma-ligase (ADP-forming) (EC 6.3.2.2), encoded by gshA [Daci_2471] or gshA [Daci_5997] or MetaCyc_GHK3_6091_MONOMER or MetaCyc_GHK3_2498_MONOMER. KEGG R00894.
- H2O + L-cysteinylglycine <-> glycine + L-cysteine zwitterion in the intracellular. L-cysteinylglycine dipeptidase (EC 3.4.11.1, 3.4.11.2, 3.4.11.23, 3.4.13.-, 3.4.13.18, 3.4.13.3), encoded by pepN [Daci_3264] or DACI_RS17845 [Daci_3539] or DACI_RS22305 [Daci_4427] or MetaCyc_GHK3_3313_MONOMER. KEGG R00899.
- H2O + R-S-Cysteinylglycine <-> S-alkyl-L-cysteine + glycine in the intracellular. R04951 (EC 3.4.11.1, 3.4.11.2, 3.4.11.23, 3.4.13.-), encoded by pepN [Daci_3264] or DACI_RS17845 [Daci_3539] or DACI_RS22305 [Daci_4427]. KEGG R04951.
- H2O + R-S-Glutathione <-> H(+) + R-S-Cysteinylglycine + L-glutamate in the intracellular. (5-Glutamyl)-peptide:amino-acid 5-glutamyltransferase (EC 2.3.2.2), encoded by DACI_RS03980 [Daci_0780] or ggt [Daci_1435] or ggt [Daci_2120] or DACI_RS19010 [Daci_3783] or DACI_RS22960 [Daci_4564]. KEGG R03916.
- H2O + glutathione <-> L-cysteinylglycine + L-glutamate in the intracellular. glutathione gamma-glutamylaminopeptidase (EC 2.3.2.2, 3.4.11.4, 3.4.19.13), encoded by DACI_RS03980 [Daci_0780] or ggt [Daci_1435] or ggt [Daci_2120] or DACI_RS19010 [Daci_3783] or DACI_RS22960 [Daci_4564]. KEGG R00494.
- H(+) + an L-amino acid + glutathione <-> 5-L-glutamyl amino acid + L-cysteinylglycine in the intracellular. glutathione:L-amino-acid 5-glutamyltransferase (EC 2.3.2.2), encoded by DACI_RS03980 [Daci_0780] or ggt [Daci_1435] or ggt [Daci_2120] or DACI_RS19010 [Daci_3783] or DACI_RS22960 [Daci_4564] or MetaCyc_GHK3_798_MONOMER or MetaCyc_GHK3_1454_MONOMER or MetaCyc_GHK3_2146_MONOMER or MetaCyc_GHK3_3830_MONOMER or MetaCyc_GHK3_4616_MONOMER. KEGG R01262.
- H(+) + an L-amino acid + 5-oxo-L-prolinate <-> 5-L-glutamyl amino acid in the intracellular. (5-L-Glutamyl)-L-amino-acid 5-glutamyltransferase (cyclizing) (EC 2.3.2.4), no gene assigned. KEGG R03749.
- 2 H2O + ATP + 5-oxo-L-prolinate <-> H(+) + ADP + L-glutamate + phosphate in the intracellular. 5-oxo-L-proline amidohydrolase (ATP-hydrolysing) (EC 3.5.2.9), encoded by DACI_RS25160 [Daci_4976] or MetaCyc_GHK3_5051_MONOMER or MetaCyc_GHK3_5715_MONOMER or MetaCyc_GHK3_5716_MONOMER. KEGG R00251.
- hexyl group + R-S-Glutathione <-> glutathione + RX in the intracellular. RX:glutathione R-transferase (EC 2.5.1.18), encoded by gstA [Daci_0044] or DACI_RS02660 [Daci_0523] or DACI_RS04340 [Daci_0851] or DACI_RS06370 [Daci_1259] or gstA [Daci_3101] or DACI_RS16735 [Daci_3323] or DACI_RS23735 [Daci_4710] or DACI_RS24425 [Daci_4837] or DACI_RS28525 [Daci_5640] or DACI_RS28825 [Daci_5702] or DACI_RS29600 [Daci_5855]. KEGG R03522.
- CO(2) + D-ribulose 5-phosphate(2-) + NADPH <-> 6-phosphonatooxy-D-gluconate + NADP(+) in the intracellular. 6-phospho-D-gluconate:NADP+ 2-oxidoreductase (decarboxylating) (EC 1.1.1.-, 1.1.1.44), encoded by MetaCyc_GHK3_4483_MONOMER. KEGG R01528.
- H(+) + 5'-S-methyl-5'-thioadenosine + spermine(4+) <-> spermidine(3+) + S-adenosylmethioninaminium in the intracellular. S-adenosylmethioninamine:spermidine 3-aminopropyltransferase (EC 2.5.1.16, 2.5.1.22), encoded by speE [Daci_0744] or DACI_RS24165 [Daci_4785]. KEGG R02869.
- H(+) + spermidine(3+) + 5'-S-methyl-5'-thioadenosine <-> putrescine + S-adenosylmethioninaminium in the intracellular. S-adenosylmethioninamine:putrescine 3-aminopropyltransferase (EC 2.5.1.16), encoded by speE [Daci_0744] or DACI_RS24165 [Daci_4785] or MetaCyc_GHK3_762_MONOMER or MetaCyc_GHK3_4852_MONOMER. KEGG R01920.
- H(+) + 5'-S-methyl-5'-thioadenosine + aminopropylcadaverine <-> S-adenosylmethioninaminium + cadaverine in the intracellular. S-adenosylmethioninamine:cadaverine 3-aminopropyltransferase (EC 2.5.1.16), encoded by speE [Daci_0744] or DACI_RS24165 [Daci_4785]. KEGG R08359.

Genes: zwf, MetaCyc_GHK3_5683_MONOMER, speE, DACI_RS24165, MetaCyc_GHK3_762_MONOMER, MetaCyc_GHK3_4852_MONOMER, pepN, DACI_RS17845, DACI_RS22305, DACI_RS03980, ggt, DACI_RS19010, DACI_RS22960, DACI_RS04535, MetaCyc_GHK3_907_MONOMER, DACI_RS18345, icd, gshB, MetaCyc_GHK3_6088_MONOMER, gshA, MetaCyc_GHK3_6091_MONOMER, MetaCyc_GHK3_2498_MONOMER, MetaCyc_GHK3_3313_MONOMER, DACI_RS25160, MetaCyc_GHK3_5051_MONOMER, MetaCyc_GHK3_5715_MONOMER, MetaCyc_GHK3_5716_MONOMER, MetaCyc_GHK3_798_MONOMER, MetaCyc_GHK3_1454_MONOMER, MetaCyc_GHK3_2146_MONOMER, MetaCyc_GHK3_3830_MONOMER, MetaCyc_GHK3_4616_MONOMER, gstA, DACI_RS02660, DACI_RS04340, DACI_RS06370, DACI_RS16735, DACI_RS23735, DACI_RS24425, DACI_RS28525, DACI_RS28825, DACI_RS29600, gorA, MetaCyc_GHK3_2383_MONOMER, MetaCyc_GHK3_4483_MONOMER